Bacterial secretion system - Salmonella enterica subsp. enterica serovar Dublin
KEGG pathway sed03070
Organism: Salmonella enterica subsp. enterica serovar Dublin (Prokaryotes > Bacteria > Enterobacteria > Salmonella)
Derived from the reference map by orthology, which does not show that the pathway is active here.
Class: Environmental Information Processing > Membrane transport

Gram-negative bacteria secrete a wide range of proteins whose functions include biogenesis of organelles, such as pilli and flagella, nutrient acquisition, virulence, and efflux of drugs and other toxins. Six distinct secretion systems have been shown to mediate protein export through the inner and outer membranes of Gram-negative bacteria. These pathways are highly conserved throughout the Gram-negative bacterial species. In Gram-positive bacteria, secreted proteins are commonly translocated across the single membrane by the Sec pathway or the two-arginine (Tat) pathway.

[Genes]
SeD_A3539: outer membrane protein TolC [K12340]
eprI (SeD_A1937): type III secretion apparatus needle protein [K03221]
eprI (SeD_A3183): type III secretion apparatus needle protein [K03221]
SeD_A1948: type III secretion outer membrane pore, YscC/HrcC family [K03219]
SeD_A1934: type III secretion apparatus lipoprotein, YscJ/HrcJ family [K03222]
epaP (SeD_A1924): type III secretion apparatus protein, YscR/HrcR family [K03226]
SeD_A1923: secretion system apparatus protein SsaS [K03227]
epaR (SeD_A1922): type III secretion apparatus protein SpaR/YscT/HrcT [K03228]
SeD_A1921: secretion system apparatus protein SsaU [K03229]
SeD_A1929: secretion system apparatus protein SsaV [K03230]
SeD_A3206: invasion protein InvA [K03230]
SeD_A1928: flagellum-specific ATP synthase [K03224; EC 7.4.2.8]
epaO (SeD_A1925): type III secretion apparatus protein, YscQ/HrcQ family [K03225]
epaO (SeD_A3201): type III secretion apparatus protein, YscQ/HrcQ family [K03225]
secD (SeD_A0447): protein-export membrane protein SecD [K03072]
secF (SeD_A0448): protein-export membrane protein SecF [K03074]
secE (SeD_A4553): preprotein translocase subunit secE [K03073]
secG (SeD_A3650): preprotein translocase, SecG subunit [K03075]
secY (SeD_A3787): preprotein translocase, SecY subunit [K03076]
yajC (SeD_A0446): preprotein translocase, YajC subunit [K03210]
SeD_A4233: inner membrane protein OxaA [K03217]
secA (SeD_A0145): preprotein translocase, SecA subunit [K03070; EC 7.4.2.8]
SeD_A3942: cell division protein FtsY [K03110]
secB (SeD_A4087): protein-export chaperone SecB [K03071]
ffh (SeD_A3005): signal recognition particle protein [K03106; EC 3.6.5.4]
SeD_A4360: Sec-independent protein translocase protein TatA [K03116]
SeD_A4361: Sec-independent protein translocase protein TatB [K03117]
tatC (SeD_A4362): twin arginine-targeting protein translocase TatC [K03118]
SeD_A0733: twin arginine-targeting protein translocase, TatA/E family [K03425]
SeD_B0104: pilx1 protein [K03194]
SeD_B0101: pilx5 protein [K03200]
SeD_B0096: pilx9 protein [K03204]
SeD_B0099: pilx6 protein [K03201]
SeD_B0097: pilx8 protein [K03203]
SeD_B0095: pilx10 protein [K03195]
SeD_B0102: pilx4 protein [K03199; EC 7.4.2.8]
SeD_B0092: TaxB [K03205; EC 7.4.2.8]
SeD_A1234: type VI secretion system Vgr family protein [K11904]
SeD_A0310: Rhs-family protein [K11904]
SeD_A3476: putative cytoplasmic protein [K11903]
SeD_A1233: hcp [K11903]
SeD_A0300: hemolysin-coregulated protein [K11903]
SeD_A1224: type VI secretion lipoprotein family protein [K11906]
SeD_A0301: SciN protein [K11906]
SeD_A0306: SciS protein [K11891]
SeD_A1218: Pmt1 [K11891]
SeD_A1222: Aec26 [K11892]
SeD_A0303: SciP protein [K11892]
SeD_A0295: ATPase AAA-2 domain protein [K11907]
clpB (SeD_A1221): chaperone protein clpB [K11907]

[Compounds on the reference map, across all species]
ATP
